SRR9274781.asm1 (Gibbons-Lab/2021_microbiome_course_data): Sterol Biosynthesis
Organism: an organism or community that the file does not name
4 reactions and 1 gene.
The model file names no subsystems; reactions are grouped by the subsystem or pathway that their identifiers have in BiGG, VMH, KEGG or MetaCyc, so a group may be only a fragment of its pathway.

1. Hydroxymethylglutaryl CoA reductase, EC 1.1.1.34
   CoA + R Mevalonate + 2 NADP+ ⇌ 2 H+ + Hydroxymethylglutaryl CoA + 2 NADPH  (cytosol)

2. Mevalonate kinase  atp, EC 2.7.1.36
   ATP + R Mevalonate → R 5 Phosphomevalonate + ADP + H+  (cytosol)
   Genes: k141_1812_127

3. Phosphomevalonate kinase, EC 2.7.4.2
   R 5 Phosphomevalonate + ATP → R 5 Diphosphomevalonate + ADP  (cytosol)

4. Diphosphomevalonate decarboxylase, EC 4.1.1.33
   R 5 Diphosphomevalonate + ATP → ADP + CO2 + Isopentenyl diphosphate + Phosphate  (cytosol)